A KEGG organism pathway
Organism: Bifidobacterium bifidum PRL2010 (Prokaryotes > Bacteria > Actinomycetota > Bifidobacterium)
Genes are placed on KEGG's reference pathway by orthology. The organism may not use every step.

## Genes
BBPR_1793: Exo-alpha-sialidase [K01186; EC 3.2.1.18]
BBPR_1794: Exo-alpha-sialidase [K01186; EC 3.2.1.18]
ebgA (BBPR_0150): EbgA Evolved beta-galactosidase alpha subunit [K01190; EC 3.2.1.23]
lacZ (BBPR_0482): LacZ Beta-galactosidase [K01190; EC 3.2.1.23]
lacZ6 (BBPR_1460): LacZ6 Beta-galactosidase [K01190; EC 3.2.1.23]
nagZ (BBPR_1018): NagZ Beta-N-acetylhexosaminidase [K12373; EC 3.2.1.52]
nagZ (BBPR_1529): NagZ Beta-N-acetylhexosaminidase [K12373; EC 3.2.1.52]
BBPR_1360: alpha-1,3/4-fucosidase [K01206; EC 3.2.1.51]
BBPR_0193: 1,2-A-L-Fucosidase [K15923; EC 3.2.1.51]

The pathway described above: Other glycan degradation - Bifidobacterium bifidum PRL2010
KEGG pathway bbp00511
Class: Metabolism > Glycan biosynthesis and metabolism
